Pentose phosphate pathway in Clostridium symbiosum WAL 14163
Subsystem of AGORA2 Clostridium symbiosum WAL 14163, a genome-scale metabolic model of Clostridium symbiosum WAL 14163, version 2.01. It holds 22 reactions and 44 genes.

- ATP + 2-deoxy-D-ribose => 2-deoxy-D-ribose 5-phosphate(2-) + ADP + proton in the cytosol. Deoxyribokinase (EC 2.7.1.15), encoded by 742740.3.peg.2100 or (742740.3.peg.3142 and 742740.3.peg.3143) or 742740.3.peg.742.
- 2-deoxy-D-ribose 5-phosphate(2-) <=> Acetaldehyde + Glyceraldehyde 3-phosphate in the cytosol. 2-Deoxy-D-ribose-5-phosphate acetaldehyde-lyase (EC 4.1.2.4), encoded by 742740.3.peg.4086.
- 2-Dehydro-3-deoxy-D-gluconate 6-phosphate <=> Glyceraldehyde 3-phosphate + Pyruvate in the cytosol. 2-dehydro-3-deoxy-D-gluconate-6-phosphate (EC 4.1.2.14), encoded by 742740.3.4875_1.peg.
- Glyceraldehyde 3-phosphate + Sedoheptulose 7-phosphate <=> D-Erythrose 4-phosphate + D-Fructose 6-phosphate in the cytosol. Transaldolase (EC 2.2.1.2), encoded by 742740.3.4103_41.peg or 742740.3.4825_41.peg or 742740.3.4935_41.peg.
- Sedoheptulose 1,7-bisphosphate <=> Dihydroxyacetone phosphate + D-Erythrose 4-phosphate in the cytosol. Sedoheptulose 1,7-bisphosphate D-glyceraldehyde-3-phosphate-lyase (EC 4.1.2.13), encoded by 742740.3.peg.3423 or 742740.3.peg.561.
- D-Erythrose 4-phosphate + D-xylulose 5-phosphate(2-) <=> D-Fructose 6-phosphate + Glyceraldehyde 3-phosphate in the cytosol. Transketolase (EC 2.2.1.1), encoded by 742740.3.1332_43.peg or 742740.3.1333_44.peg or 742740.3.4015_42.peg or 742740.3.4820_44.peg or 742740.3.4821_43.peg or 742740.3.4826_44.peg or 742740.3.4827_43.peg or 742740.3.4936_44.peg or 742740.3.4937_43.peg.
- alpha-D-Ribose 5-phosphate + D-xylulose 5-phosphate(2-) <=> Glyceraldehyde 3-phosphate + Sedoheptulose 7-phosphate in the cytosol. Transketolase (EC 2.2.1.1), encoded by 742740.3.1332_43.peg or 742740.3.1333_44.peg or 742740.3.4015_42.peg or 742740.3.4820_44.peg or 742740.3.4821_43.peg or 742740.3.4826_44.peg or 742740.3.4827_43.peg or 742740.3.4936_44.peg or 742740.3.4937_43.peg.
- ATP + Sedoheptulose 7-phosphate => ADP + proton + Sedoheptulose 1,7-bisphosphate in the cytosol. ATPSedoheptulose 7-phosphate 1-phosphotransferase (EC 2.7.1.11), encoded by 742740.3.peg.3264 or 742740.3.peg.4097 or 742740.3.peg.445 or 742740.3.peg.4903.
- 2-Deoxy-D-ribose 1-phosphate <=> 2-deoxy-D-ribose 5-phosphate(2-) in the cytosol. 2-Deoxy-D-Ribose 1-Phosphate 1, 5-Phosphomutase Ec:5.4.2.7, encoded by 742740.3.peg.4084.
- beta-D-glucose 6-phosphate + Nicotinamide adenine dinucleotide phosphate <=> 6-phospho-D-glucono-1,5-lactone + proton + Nicotinamide adenine dinucleotide phosphate - reduced in the cytosol. beta-D-Glucose-6-phosphateNADP+ 1-oxoreductase (EC 1.1.1.49), encoded by 742740.3.2689_46.peg.
- 6-phospho-D-glucono-1,5-lactone + Water => 6-Phospho-D-gluconate + proton in the cytosol. 6-Phosphogluconolactonase (EC 3.1.1.31), encoded by 742740.3.2691_32.peg.
- 6-Phospho-D-gluconate + Nicotinamide adenine dinucleotide phosphate => Carbon dioxide + Nicotinamide adenine dinucleotide phosphate - reduced + D-ribulose 5-phosphate(2-) in the cytosol. Phosphogluconate Dehydrogenase (EC 1.1.1.351, 1.1.1.44), encoded by 742740.3.2690_18.peg or 742740.3.4877_18.peg.
- D-ribulose 5-phosphate(2-) <=> D-xylulose 5-phosphate(2-) in the cytosol. Ribulose 5-Phosphate 3-Epimerase (EC 5.1.3.1), encoded by 742740.3.peg.2930 or 742740.3.peg.4520.
- alpha-D-Ribose 5-phosphate <=> D-ribulose 5-phosphate(2-) in the cytosol. Ribose-5-Phosphate Isomerase (EC 5.3.1.6), encoded by 742740.3.2497_40.peg.
- D-Glucose 6-phosphate + Nicotinamide adenine dinucleotide phosphate => 6-phospho-D-glucono-1,5-lactone + proton + Nicotinamide adenine dinucleotide phosphate - reduced in the cytosol. glucose 6-phosphate dehydrogenase, encoded by 742740.3.2689_46.peg.
- ATP + D-gluconate => 6-Phospho-D-gluconate + ADP + proton in the cytosol. gluconokinase (EC 2.7.1.12), encoded by 742740.3.peg.4868.
- alpha-D-Ribose 1-phosphate <=> alpha-D-Ribose 5-phosphate in the cytosol. Phosphopentomutase (EC 5.4.2.-, 5.4.2.2, 5.4.2.7), encoded by 742740.3.peg.4084.
- ATP + alpha-D-Ribose 5-phosphate <=> AMP + proton + 5-Phospho-alpha-D-ribose 1-diphosphate in the cytosol. Phosphoribosylpyrophosphate Synthetase (EC 2.7.6.1), encoded by 742740.3.peg.4480 or 742740.3.peg.4837.
- ATP + D-ribose => ADP + proton + alpha-D-Ribose 5-phosphate in the cytosol. Ribokinase (EC 2.7.1.15), encoded by 742740.3.peg.2100 or (742740.3.peg.3142 and 742740.3.peg.3143) or 742740.3.peg.742.
- ATP + D-ribulose => ADP + proton + D-ribulose 5-phosphate(2-) in the cytosol. D-Ribulokinase (EC 2.7.1.47), encoded by 742740.3.peg.2150 or 742740.3.peg.2927 or 742740.3.peg.4933.
- ATP + L-Ribulose => ADP + proton + L-Ribulose 5-phosphate in the cytosol. L-ribulokinase (L-ribulose) (EC 2.7.1.16), encoded by 742740.3.peg.2150 or 742740.3.peg.2927 or 742740.3.peg.4933.
- ATP + D-xylulose => ADP + proton + D-xylulose 5-phosphate(2-) in the cytosol. Xylulokinase (EC 2.7.1.17), encoded by 742740.3.peg.1018 or 742740.3.peg.1252 or (742740.3.peg.2461 and 742740.3.peg.2463) or 742740.3.peg.4354 or 742740.3.peg.547.